Porphyrin and chlorophyll metabolism in Bacteroidales bacterium UBA1217
Subsystem of 1950396.0 (lanl/friendlyNets), a genome-scale metabolic model of Bacteroidales bacterium UBA1217. It holds 15 reactions and 2 genes.
The model file names no subsystems; reactions are grouped by the subsystem or pathway that their identifiers have in BiGG, VMH, KEGG or MetaCyc, so a group may be only a fragment of its pathway.

reaction | equation | compartment | EC | gene rule | PMID
rxn03535_c0: ATP:cob(I)yrinic acid-a,c-diamide Cobeta-adenosyltransferase | Cob(I)yrinate diamide + ATP + H+ → Triphosphate + Adenosyl cobyrinate diamide | cytosol | 2.5.1.17 | MDA3821715.1 | -
rxn06937_c0: L-Glutamate:tRNA(Glu) ligase (AMP-forming) | tRNA-Glu + ATP + L-Glutamate → L-Glutamyl-tRNA-Glu + PPi + AMP + H+ | cytosol | 6.1.1.17, 6.1.1.24 | MDA3822077.1 | -
rxn05029_c0: ATP:cobinamide Cobeta-adenosyltransferase | Cobinamide + ATP + H+ → Adenosyl cobinamide + Triphosphate | cytosol | 2.5.1.17 | MDA3821715.1 | -
rxn03536_c0: Adenosyl cobinamide kinase | ATP + Adenosyl cobinamide → Adenosyl cobinamide phosphate + ADP + H+ | cytosol | 2.7.1.156 | - | -
rxn03537_c0: Adenosyl cobinamide phosphate guanyltransferase | GTP + Adenosyl cobinamide phosphate → Adenosylcobinamide-GDP + PPi + H+ | cytosol | 2.7.7.62 | - | -
rxn03538_c0: Adenosylcobalamin 5'-phosphate synthase | alpha-Ribazole + Adenosylcobinamide-GDP → H+ + GMP + Calomide | cytosol | 2.7.8.26 | - | -
rxn01084_c0: ATP:cob(I)alamin Co-beta-adenosyltransferase | ATP + Cbl → Calomide + Triphosphate | cytosol | 2.5.1.17 | MDA3821715.1 | -
rxn00029_c0: 5-aminolevulinate hydro-lyase (adding 5-aminolevulinate and cyclizing; porphobilinogen-forming) | 2 5-Aminolevulinate → 2 H2O + H+ + Porphobilinogen | cytosol | 4.2.1.24 | - | -
rxn00060_c0: porphobilinogen:(4-[2-carboxyethyl]-3-[carboxymethyl]pyrrol-2-yl)methyltransferase (hydrolysing) | 4 Porphobilinogen + H2O → Hydroxymethylbilane + 4 NH3 | cytosol | 2.5.1.61, 4.3.1.8 | - | -
rxn02264_c0: Hydroxymethylbilane hydro-lyase(cyclizing) | Hydroxymethylbilane → UroporphyrinogenIII + H2O | cytosol | 4.2.1.75 | - | -
rxn02287_c0: S-Adenosyl-L-methionine:uroporphyrin-III C-methyltransferase | 2 S-Adenosyl-L-methionine + UroporphyrinogenIII → 2 S-Adenosyl-homocysteine + H+ + Precorrin 2 | cytosol | 2.1.1.107 | - | -
rxn02774_c0: S-Adenosyl-L-methionine:uroporphyrin-III C-methyltransferase | Precorrin 2 + NAD → Sirohydrochlorin + NADH + 2 H+ | cytosol | 1.3.1.76 | - | -
rxn02056_c0: S-Adenosyl-L-methionine:uroporphyrin-III C-methyltransferase | Sirohydrochlorin + Fe2+ → 2 H+ + Siroheme | cytosol | 4.99.1.4 | - | -
rxn02897_c0: Nicotinate-nucleotide:dimethylbenzimidazole phospho-D-ribosyltransferase | Nicotinate ribonucleotide + Dimethylbenzimidazole → H+ + Niacin + alpha-Ribazole 5'-phosphate | cytosol | 2.4.2.21 | - | -
rxn03150_c0: alpha-ribazole 5-phosphate phosphatase | alpha-Ribazole 5'-phosphate + H2O → alpha-Ribazole + Phosphate | cytosol | 3.1.3.73 | - | -

Genes: MDA3821715.1, MDA3822077.1